cdm-no_metals_controlContext_Model (extrevaro/e-merlin), a genome-scale metabolic model of Pseudomonas putida KT2440: subsystems with one or two reactions
The model file names no subsystems; reactions are grouped by the subsystem or pathway that their identifiers have in BiGG, VMH, KEGG or MetaCyc, so a group may be only a fragment of its pathway.

Glycolysis
- 2-Dehydro-D-gluconate + ATP C10H12N5O13P3 + 2 H+ → 6-Phospho-2-dehydro-D-gluconate + ADP C10H12N5O10P2 in the cytosol. Dehydrogluconokinase (EC 2.7.1.13), encoded by PP_3378.
- 6-Phospho-2-dehydro-D-gluconate + Nicotinamide adenine dinucleotide phosphate - reduced ⇌ 6-Phospho-D-gluconate + 2 H+ + Nicotinamide adenine dinucleotide phosphate in the cytosol. Phosphogluconate 2 dehydrogenase (EC 1.1.1.43), encoded by PP_3376.

Other Amino Acid Metabolism
- Acetamide + H2O → Acetate + Ammonium in the cytosol. Amidase (EC 3.5.1.4), encoded by PP_3846.
- Choline C5H14NO + Nicotinamide adenine dinucleotide → Betaine aldehyde + H+ + Nicotinamide adenine dinucleotide - reduced in the cytosol. Choline dehydrogenase (EC 1.1.1, 1.1.1.1), encoded by PP_5064.

beta-Alanine metabolism
- L-Carnosine + H2O → Beta-Alanine + L-Histidine in the cytosol. Nalpha-(beta-alanyl)-L-histidine hydrolase IR, encoded by PP_0203 or PP_3844.
- Beta-Alanine + Pyruvate ⇌ L-Alanine + Malonate semialdehyde in the cytosol. B alanine pyruvate aminotransferase (EC 2.6.1.18), encoded by PP_0596.

ROS Detoxification
- 2 Hydrogen peroxide → 2 H2O + O2 in the cytosol. Catalase (EC 1.11.1.21, 1.11.1.6), encoded by PP_0115 or PP_3668.
- 2 H+ + 2 Superoxide anion → Hydrogen peroxide + O2 in the cytosol. Superoxide dismutase (EC 1.15.1.1), encoded by PP_0915 or PP_0946.

Cell Envelope Biosynthesis, Cellulose Metabolism
- Cellulose (n=4 repeating units) + H2O → 2 Cellobiose in the periplasm. Endo 1 4 D glucanase cellolose, encoded by PP_2637.
- Cellobiose + H2O → 2 D-Glucose in the periplasm. Beta glucosidase  periplasmic, encoded by PP_1403.

Sulfite metabolism
- Hydrogen cyanide + Thiosulfate → H+ + Sulfite + Thiocyanate in the cytosol. Cyanide sulfurtransferase (EC 2.8.1.1), encoded by PP_0398 or PP_4907 or PP_5118.

Vitamins and Cofactor Biosynthesis
- 2 Cob(II)yrinate a,c diamide + Nicotinamide adenine dinucleotide - reduced → 2 Cob(I)yrinate a,c diamide + H+ + Nicotinamide adenine dinucleotide in the cytosol. Cob(II)yrinic acid a,c-diamide reductase, encoded by PP_1674.

Folate biosynthesis
- Dihydroneopterin → 2 Amino 4 hydroxy 6 hydroxymethyl 7 8 dihydropteridine C7H9N5O2 + Glycolaldehyde in the cytosol. Dihydroneopterin aldolase, encoded by PP_0392.
- 4-Aminobenzoate + 2 Amino 4 hydroxy 6 hydroxymethyl 7 8 dihydropteridine C7H9N5O2 → Dihydropteroate + H2O in the cytosol. Dihydropteroate synthase, encoded by PP_4717.

Formaldehyde Metabolism
- 2 Formaldehyde + H2O ⇌ Formate + H+ + Methanol in the cytosol. Formaldehyde dismutase, encoded by PP_0328.

Methane metabolism
- Formate + Nicotinamide adenine dinucleotide → CO2 + Nicotinamide adenine dinucleotide - reduced in the cytosol. Formate dehydrogenase (EC 1.2.1.2), encoded by (PP_0489 and PP_0490 and PP_0491 and PP_0492) or (PP_2183 and PP_2184 and PP_2185 and PP_2186).

Glycerolipid metabolism
- D-Glyceraldehyde + H2O + Nicotinamide adenine dinucleotide ⇌ 2 H+ + (R)-Glycerate + Nicotinamide adenine dinucleotide - reduced in the cytosol. D-Glyceraldehyde dehydrogenase (EC 1.2.1.3), encoded by PP_0545 or PP_2694.

Methylglyoxal Metabolism
- (R)-S-Lactoylglutathione + H2O → H+ + D-Lactate + Reduced glutathione in the cytosol. Hydroxyacylglutathione hydrolase (EC 3.1.2.6), encoded by PP_4144.
- Reduced glutathione + Methylglyoxal → (R)-S-Lactoylglutathione in the cytosol. Lactoylglutathione lyase (EC 4.4.1.5), encoded by PP_3766.

Purine metabolism
- Guanosine + H2O → Guanine + D-Ribose in the cytosol. Ribosylpyrimidine nucleosidase (EC 3.2.2.1, 3.2.2.8), encoded by PP_2460.
- DGDP C10H12N5O10P2 + H+ + Phosphoenolpyruvate → DGTP C10H12N5O13P3 + Pyruvate in the cytosol. DGTP:pyruvate 2-O-phosphotransferase, cytosol (EC 2.7.1.40), encoded by PP_1362 or PP_4301.

Glutathione metabolism
- 2 Reduced glutathione + Hydrogen peroxide → Oxidized glutathione + 2 H2O in the cytosol. Glutathione peridoxase (EC 1.11.1.9), encoded by PP_0777 or PP_1686 or PP_1874.

Terpenoid backbone biosynthesis
- Hydroxymethylglutaryl CoA C27H39N7O20P3S → Acetoacetate + Acetyl-CoA in the cytosol. Hydroxymethylglutaryl-CoA lyase (EC 4.1.3.4), encoded by PP_3540.

Heme Degradation
- 5 H+ + 3 O2 + 3 Nicotinamide adenine dinucleotide phosphate - reduced + Protoheme C34H30FeN4O4 → Biliverdin cytosol + Carbon monoxide + Fe2+ + 3 H2O + 3 Nicotinamide adenine dinucleotide phosphate in the cytosol. Heme oxygenase 1 (EC 1.14.99.3), encoded by PP_1005 or PP_2582.

Valine, leucine and isoleucine degradation
- 3-Methylbut-2-enoyl-CoA + ATP C10H12N5O13P3 + Bicarbonate → 3-Methylglutaconyl-CoA + ADP C10H12N5O10P2 + H+ + Phosphate in the cytosol. Methylcrotonoyl-CoA carboxylase (EC 6.4.1.4), encoded by PP_4065 and PP_4067.
- 3-Methylglutaconyl-CoA + H2O → Hydroxymethylglutaryl CoA C27H39N7O20P3S in the cytosol. Methylglutaconyl-CoA hydratase (EC 4.2.1.18), encoded by PP_4066.

Nucleotide Metabolism
- 5-Methylcytosine + H+ + H2O → Ammonium + Thymine C5H6N2O2 in the cytosol. 5-Methylcytosine aminohydrolase (EC 3.5.4.1), encoded by PP_3189.
- ATP C10H12N5O13P3 + Ammonium + UTP C9H11N2O15P3 → ADP C10H12N5O10P2 + CTP C9H12N3O14P3 + 2 H+ + Phosphate in the cytosol. CTP synthase  NH3 (EC 6.3.4.2), encoded by PP_1610.

Inositol Metabolism
- Coenzyme A + Malonate semialdehyde + Nicotinamide adenine dinucleotide → Acetyl-CoA + CO2 + Nicotinamide adenine dinucleotide - reduced in the cytosol. Methylmalonate-semialdehyde dehydrogenase (malonic semialdehyde) (EC 1.2.1, 1.2.1.18, 1.2.1.27), encoded by PP_0597.

Aromatic Acid Breakdown
- Phenylacetic acid [extracellular space] ⇌ Phenylacetic acid [periplasm]. Phenylacetic acid transport via outer membrane porin, encoded by PP_3271.

Cofactor biosynthesis: Vitamin B12
- H+ + Precorrin 8 → Hydrogenobyrinate in the cytosol. Precorrin-8X methylmutase (EC 5.4.99.61), encoded by PP_4828.
- S-Adenosyl-L-methionine + H2O + Precorrin 5 → Acetate + S-Adenosyl-L-homocysteine + H+ + Precorrin 6A in the cytosol. Precorrin 5 <=> Precorrin 6X (EC 2.1.1.152), encoded by PP_3763.

Gluconeogenesis
- H+ + Lipoamide C8H15NOS2 + Pyruvate → S-Acetyldihydrolipoamide + CO2 in the cytosol. Pyruvate dehydrogenase (lipoamide) (EC 1.2.4.1), encoded by PP_0339.
- S-Acetyldihydrolipoamide + Coenzyme A ⇌ Acetyl-CoA + Dihydrolipoamide C8H17NOS2 in the cytosol. Pyruvate dehydrogenase (dihydrolipoamide) reversible (EC 2.3.1.12, 2.3.1.168), encoded by PP_0338.

Energy Metabolism
- Nicotinamide adenine dinucleotide - reduced + 2 Rubredoxin oxidized ⇌ H+ + Nicotinamide adenine dinucleotide + 2 Rubredoxin reduced in the cytosol. Rubredoxin oxidoreductase, encoded by PP_5371 or (PP_5314 and PP_5315).

Nucleotides
- ATP C10H12N5O13P3 + H+ + Sulfate → Adenosine 5'-phosphosulfate + Diphosphate in the cytosol. Sulfate adenylyltransferase (EC 2.7.7.4), encoded by PP_1303 and PP_1304.
- DUDP C9H11N2O11P2 + H2O → DUMP C9H11N2O8P + H+ + Phosphate in the cytosol. Nucleoside-diphosphatase (dUDP) (EC 3.6.1.23), encoded by PP_5286.

Cofactor and Prosthetic Group Metabolism
- Hydrogen peroxide + Reduced thioredoxin → 2 H2O + Oxidized thioredoxin in the cytosol. Hydrogen peroxide reductase (thioredoxin) (EC 1.11.1.15, 1.11.1.16), encoded by (PP_0510 and PP_1235) or (PP_1235 and PP_5069) or (PP_1235 and PP_5215).

Aromatic Compound degradation
- 4-Hydroxybenzaldehyde + H2O + Nicotinamide adenine dinucleotide → 4-Hydroxybenzoate + 2 H+ + Nicotinamide adenine dinucleotide - reduced in the cytosol. 4-hydroxybenzaldehyde dehydrogenase (EC 1.2.1.28, 1.2.1.64), encoded by PP_3357.

Cofactor and Prosthetic Group Biosynthesis, Pantothenate and CoA Biosynthesis
- ATP C10H12N5O13P3 + 2 H+ + Pantetheine 4'-phosphate → Dephospho-CoA + Diphosphate in the cytosol. ATP:pantetheine-4'-phosphate adenylyltransferase (EC 2.7.7.3), encoded by PP_5123.

Fructose and mannose metabolism
- H+ + GTP C10H12N5O14P3 + D-Mannose 1-phosphate → GDP-D-mannose + Diphosphate in the cytosol. Mannose 1 phosphate guanylyltransferase (EC 2.7.7.13), encoded by PP_1277 or PP_1776.

Purine metabolism (De novo)
- ATP C10H12N5O13P3 + Glycine + 5-Phospho-beta-D-ribosylamine → ADP C10H12N5O10P2 + N1-(5-Phospho-D-ribosyl)glycinamide + 2 H+ + Phosphate in the cytosol. Phosphoribosylamine---glycine ligase (EC 6.3.4.13), encoded by PP_4823.

Aromatic Compounds Degradation, Toluene Pathway
- 2-Hydroxymuconate ⇌ 4-oxalocrotonate in the cytosol. 4 oxalocrotonate tautomerase (EC 5.3.2.6), encoded by PP_2504 or pWW0_090.
- 2-Hydroxy-5-methyl-cis,cis-muconate ⇌ 2-oxo-5-methyl-cis-muconate in the cytosol. 4 oxalocrotonate tautomerase  pXylene (EC 5.3.2.6), encoded by PP_2504 or pWW0_090.

Redox Metabolism
- Formaldehyde + H2O + Nicotinamide adenine dinucleotide → Formate + 2 H+ + Nicotinamide adenine dinucleotide - reduced in the cytosol. Aldehyde dehydrogenase  formaldehyde  NAD (EC 1.2.1.46), encoded by PP_0328 or PP_3970.

Biotin metabolism
- ATP C10H12N5O13P3 + Biotin + H+ → Biotinyl 5 AMP C20H27N7O9PS + Diphosphate in the cytosol. Biotin acetyl CoA carboxylase ligase (EC 6.2.1.11, 6.3.4.10, 6.3.4.11), encoded by PP_0437.

Glycine, serine and threonine metabolism
- Betaine aldehyde + H2O + Nicotinamide adenine dinucleotide → Glycine betaine + 2 H+ + Nicotinamide adenine dinucleotide - reduced in the cytosol. Betaine-aldehyde dehydrogenase (EC 1.2.1.8), encoded by PP_5063.

Phenylalanine metabolism
- Flavin adenine dinucleotide oxidized + H2O + D-phenylalanine → Flavin adenine dinucleotide reduced + Ammonium + Phenylpyruvate in the cytosol. D Amino acid dehydrogenase  phe D, encoded by PP_2246 or PP_4434 or PP_5270.

Pyrimidine metabolism
- CTP C9H12N3O14P3 + H+ + H2O → Ammonium + UTP C9H11N2O15P3 in the cytosol. DCTP deaminase (EC 3.5.4.13), encoded by PP_1100.

Benzoate degradation
- Coenzyme A + 3-Oxoadipyl-CoA → Acetyl-CoA + Succinyl-CoA in the cytosol. 3-oxoadipyl-CoA thiolase (EC 2.3.1.16, 2.3.1.174), encoded by PP_1377 or PP_3280.

Cofactor and Prosthetic Group Biosynthesis, Thiamine Metabolism
- 4-Hydroxy-benzyl alcohol + Nicotinamide adenine dinucleotide ⇌ 4-Hydroxybenzaldehyde + H+ + Nicotinamide adenine dinucleotide - reduced in the cytosol. 4 hydroxy benzyl alcohol dehydrogenase, no gene assigned.